One subsystem of AGORA2 Escherichia coli 2866350, a genome-scale metabolic model of Escherichia coli 2866350, version 2.01: 13 reactions and 14 genes.

1. adenylsuccinate lyase, EC 4.3.2.2
   N6-(1,2-Dicarboxyethyl)-AMP <-> AMP + Fumarate  (cytosol)
   Genes: (EC2866350_RS07970 or WP_000423729.1) or (EC2866350_RS07970 or WP_000423729.1)

2. adenylosuccinate lyase, EC 4.3.2.2
   (S)-2-[5-Amino-1-(5-phospho-D-ribosyl)imidazole-4-carboxamido]succinate <-> 5-Amino-1-(5-Phospho-D-ribosyl)imidazole-4-carboxamide + Fumarate  (cytosol)
   Genes: (EC2866350_RS07970 or WP_000423729.1) or (EC2866350_RS07970 or WP_000423729.1)

3. Phosphoribosylaminoimidazolecarboxamide Formyltransferase, EC 2.1.2.3
   10-Formyltetrahydrofolate + 5-Amino-1-(5-Phospho-D-ribosyl)imidazole-4-carboxamide <-> 5-Formamido-1-(5-phospho-D-ribosyl)imidazole-4-carboxamide + 5,6,7,8-Tetrahydrofolate  (cytosol)
   Genes: 1116027.3.4562_12.peg

4. IMP Cyclohydrolase, EC 2.1.2.3, 3.5.4.10
   H2O + IMP <-> 5-Formamido-1-(5-phospho-D-ribosyl)imidazole-4-carboxamide  (cytosol)
   Genes: 1116027.3.4562_12.peg

5. Glutamine Phosphoribosyldiphosphate Amidotransferase, EC 2.4.2.14
   L-glutamine + H2O + 5-Phospho-alpha-D-ribose 1-diphosphate -> L-glutamate + Diphosphate + 5-Phospho-beta-D-ribosylamine  (cytosol)
   Genes: 1116027.3.2747.peg

6. phosphoribosylglycinamide synthetase, EC 6.3.4.13
   ATP + Glycine + 5-Phospho-beta-D-ribosylamine -> ADP + N1-(5-Phospho-D-ribosyl)glycinamide + H+ + phosphate  (cytosol)
   Genes: 1116027.3.4561.peg

7. phosphoribosylglycinamide formyltransferase, irreversible, EC 2.1.2.2
   10-Formyltetrahydrofolate + N1-(5-Phospho-D-ribosyl)glycinamide -> N2-Formyl-N1-(5-phospho-D-ribosyl)glycinamide + H+ + 5,6,7,8-Tetrahydrofolate  (cytosol)
   Genes: 1116027.3.2278_4.peg or 1116027.3.2891_3.peg

8. Phosphoribosylformylglycinamidine Synthase, EC 6.3.5.3
   ATP + N2-Formyl-N1-(5-phospho-D-ribosyl)glycinamide + L-glutamine + H2O -> ADP + 2-(Formamido)-N1-(5-phospho-D-ribosyl)acetamidine + L-glutamate + H+ + phosphate  (cytosol)
   Genes: 1116027.3.2952_5_6.peg or 1116027.3.2952_5_6.peg

9. phosphoribosylaminoimidazole synthase, EC 6.3.3.1
   ATP + 2-(Formamido)-N1-(5-phospho-D-ribosyl)acetamidine -> ADP + 5-amino-1-(5-phospho-D-ribosyl)imidazole + 2 H+ + phosphate  (cytosol)
   Genes: 1116027.3.2890_8.peg

10. Phosphoribosylaminoimidazole carboxylase, EC 4.1.1.21
   5-amino-1-(5-phospho-D-ribosyl)imidazole + ATP + Bicarbonate -> 5-amino-1-(5-phospho-D-ribosyl)imidazole-4-carboxylate + ADP + H+ + phosphate  (cytosol)
   Genes: 1116027.3.793_9.peg

11. phosphoribosylaminoimidazolesuccinocarboxamide synthase, EC 6.3.2.6
   5-amino-1-(5-phospho-D-ribosyl)imidazole-4-carboxylate + L-aspartate + ATP -> (S)-2-[5-Amino-1-(5-phospho-D-ribosyl)imidazole-4-carboxamido]succinate + ADP + H+ + phosphate  (cytosol)
   Genes: 1116027.3.2865_10.peg

12. GAR transformylase-T, EC 2.1.2.-
   ATP + Formate + N1-(5-Phospho-D-ribosyl)glycinamide -> ADP + N2-Formyl-N1-(5-phospho-D-ribosyl)glycinamide + H+ + phosphate  (cytosol)
   Genes: WP_000173493.1 or EC2866350_RS11795

13. Insosine Kinase, EC 2.7.1.73
   ATP + Inosine -> ADP + H+ + IMP  (cytosol)
   Genes: EC2866350_RS03870

Subsystem: Purine synthesis